One subsystem of EMBL GEMs Corynebacterium efficiens YS 314, a genome-scale metabolic model of Corynebacterium efficiens YS 314: 100 reactions and 45 genes.
The model file names no subsystems; reactions are grouped by the subsystem or pathway that their identifiers have in BiGG, VMH, KEGG or MetaCyc, so a group may be only a fragment of its pathway.

1. 1,2 diacylglycerol transport via flipping (periplasm to cytoplasm, n-C16:0)
   1,2-Diacyl-sn-glycerol (dihexadecanoyl, n-C16:0) [periplasm] -> 1,2-Diacyl-sn-glycerol (dihexadecanoyl, n-C16:0) [cytosol]

2. 2-Acyl-sn-glycero-3-phosphoethanolamine (n-C12:0) transporter via facilitated diffusion (periplasm)
   2-Acyl-sn-glycero-3-phosphoethanolamine (n-C12:0) [periplasm] -> 2-Acyl-sn-glycero-3-phosphoethanolamine (n-C12:0) [cytosol]

3. 2-Acyl-sn-glycero-3-phosphoethanolamine (n-C14:0) transporter via facilitated diffusion (periplasm)
   2-Acyl-sn-glycero-3-phosphoethanolamine (n-C14:0) [periplasm] -> 2-Acyl-sn-glycero-3-phosphoethanolamine (n-C14:0) [cytosol]

4. 2-Acyl-sn-glycero-3-phosphoethanolamine (n-C14:1) transporter via facilitated diffusion (periplasm)
   2-Acyl-sn-glycero-3-phosphoethanolamine (n-C14:1) [periplasm] -> 2-Acyl-sn-glycero-3-phosphoethanolamine (n-C14:1) [cytosol]

5. 2-Acyl-sn-glycero-3-phosphoethanolamine (n-C16:0) transporter via facilitated diffusion (periplasm)
   2-Acyl-sn-glycero-3-phosphoethanolamine (n-C16:0) [periplasm] -> 2-Acyl-sn-glycero-3-phosphoethanolamine (n-C16:0) [cytosol]

6. 2-Acyl-sn-glycero-3-phosphoethanolamine (n-C16:1) transporter via facilitated diffusion (periplasm)
   2-Acyl-sn-glycero-3-phosphoethanolamine (n-C16:1) [periplasm] -> 2-Acyl-sn-glycero-3-phosphoethanolamine (n-C16:1) [cytosol]

7. 2-Acyl-sn-glycero-3-phosphoethanolamine (n-C18:0) transporter via facilitated diffusion (periplasm)
   2-Acyl-sn-glycero-3-phosphoethanolamine (n-C18:0) [periplasm] -> 2-Acyl-sn-glycero-3-phosphoethanolamine (n-C18:0) [cytosol]

8. 2-Acyl-sn-glycero-3-phosphoethanolamine (n-C18:1) transporter via facilitated diffusion (periplasm)
   2-Acyl-sn-glycero-3-phosphoethanolamine (n-C18:1) [periplasm] -> 2-Acyl-sn-glycero-3-phosphoethanolamine (n-C18:1) [cytosol]

9. 2-Acyl-sn-glycero-3-phosphoglycerol (n-C12:0) transporter via facilitated diffusion (periplasm)
   2-Acyl-sn-glycero-3-phosphoglycerol (n-C12:0) [periplasm] -> 2-Acyl-sn-glycero-3-phosphoglycerol (n-C12:0) [cytosol]

10. 2-Acyl-sn-glycero-3-phosphoglycerol (n-C14:0) transporter via facilitated diffusion (periplasm)
   2-Acyl-sn-glycero-3-phosphoglycerol (n-C14:0) [periplasm] -> 2-Acyl-sn-glycero-3-phosphoglycerol (n-C14:0) [cytosol]

11. 2-Acyl-sn-glycero-3-phosphoglycerol (n-C14:1) transporter via facilitated diffusion (periplasm)
   2-Acyl-sn-glycero-3-phosphoglycerol (n-C14:1) [periplasm] -> 2-Acyl-sn-glycero-3-phosphoglycerol (n-C14:1) [cytosol]

12. 2-Acyl-sn-glycero-3-phosphoglycerol (n-C16:0) transporter via facilitated diffusion (periplasm)
   2-Acyl-sn-glycero-3-phosphoglycerol (n-C16:0) [periplasm] -> 2-Acyl-sn-glycero-3-phosphoglycerol (n-C16:0) [cytosol]

13. 2-Acyl-sn-glycero-3-phosphoglycerol (n-C16:1) transporter via facilitated diffusion (periplasm)
   2-Acyl-sn-glycero-3-phosphoglycerol (n-C16:1) [periplasm] -> 2-Acyl-sn-glycero-3-phosphoglycerol (n-C16:1) [cytosol]

14. 2-Acyl-sn-glycero-3-phosphoglycerol (n-C18:0) transporter via facilitated diffusion (periplasm)
   2-Acyl-sn-glycero-3-phosphoglycerol (n-C18:0) [periplasm] -> 2-Acyl-sn-glycero-3-phosphoglycerol (n-C18:0) [cytosol]

15. 2-Acyl-sn-glycero-3-phosphoglycerol (n-C18:1) transporter via facilitated diffusion (periplasm)
   2-Acyl-sn-glycero-3-phosphoglycerol (n-C18:1) [periplasm] -> 2-Acyl-sn-glycero-3-phosphoglycerol (n-C18:1) [cytosol]

16. 2DHGLCNkt tpp
   H+ [periplasm] + 2-Dehydro-D-gluconate [periplasm] -> H+ [cytosol] + 2-Dehydro-D-gluconate [cytosol]

17. 4-hydroxybenzoaldehyde transport in via proton symport  (periplasm)
   H+ [periplasm] + 4-Hydroxybenzaldehyde [periplasm] -> H+ [cytosol] + 4-Hydroxybenzaldehyde [cytosol]

18. 4 hydroxyphenylacetate transport in via proton symport periplasm
   H+ [periplasm] + 4-Hydroxyphenylacetate [periplasm] -> H+ [cytosol] + 4-Hydroxyphenylacetate [cytosol]
   Genes: WP_006768127.1 or WP_006768324.1

19. Na+/Acetate symport (periplasm)
   Acetate [periplasm] + Sodium [periplasm] <-> Acetate [cytosol] + Sodium [cytosol]
   Genes: WP_006769949.1 or WP_006770126.1

20. L-alanine transport in via proton symport (periplasm)
   L-Alanine [periplasm] + H+ [periplasm] -> L-Alanine [cytosol] + H+ [cytosol]
   Genes: WP_081447270.1

21. Arsenite transporter via sodium antiport (periplasm)
   Arsenite [cytosol] + Sodium [periplasm] -> Sodium [cytosol] + Arsenite [periplasm]
   Genes: WP_011075179.1

22. Arsenite efflux via ATP hydrolysis (periplasm), EC 3.6.3.16
   Arsenite [cytosol] + ATP [cytosol] + H2O [cytosol] -> ADP [cytosol] + H+ [cytosol] + Phosphate [cytosol] + Arsenite [periplasm]
   Genes: WP_006768666.1

23. L-aspartate transport in via proton symport (periplasm)
   L-Aspartate [periplasm] + H+ [periplasm] -> L-Aspartate [cytosol] + H+ [cytosol]
   Genes: WP_041628432.1

24. Beta-alanine transport in via proton symport (periplasm)
   Beta-Alanine [periplasm] + H+ [periplasm] -> Beta-Alanine [cytosol] + H+ [cytosol]
   Genes: WP_081447270.1

25. Benzyl alcohol transport in via proton symport (periplasm)
   H+ [periplasm] + Benzyl alcohol [periplasm] -> H+ [cytosol] + Benzyl alcohol [cytosol]

26. Benzoate transport in via proton symport (periplasm)
   H+ [periplasm] + Benzoate [periplasm] -> H+ [cytosol] + Benzoate [cytosol]
   Genes: WP_006768781.1

27. Calcium transport via ABC system (periplasm), EC 3.6.3.8
   ATP [cytosol] + H2O [cytosol] + Calcium [periplasm] -> ADP [cytosol] + Calcium [cytosol] + H+ [cytosol] + Phosphate [cytosol]
   Genes: WP_049783616.1

28. Choline transport via proton symport (periplasm)
   Choline [periplasm] + H+ [periplasm] -> Choline [cytosol] + H+ [cytosol]
   Genes: WP_006768221.1 or WP_006768969.1

29. CITt kt
   Citrate [periplasm] + H+ [periplasm] -> Citrate [cytosol] + H+ [cytosol]
   Genes: WP_006768736.1

30. D-carnitine outward transport (H+ antiport)
   D-Carnitine [periplasm] + H+ [periplasm] <-> D-Carnitine [cytosol] + H+ [cytosol]
   Genes: WP_006768944.1

31. L-carnitine outward transport (H+ antiport)
   L-Carnitine [periplasm] + H+ [periplasm] <-> L-Carnitine [cytosol] + H+ [cytosol]
   Genes: WP_006768944.1

32. Crotonobetaine transport via ABC system (periplasm)
   ATP [cytosol] + H2O [cytosol] + Crotonobetaine [periplasm] -> ADP [cytosol] + Crotonobetaine [cytosol] + H+ [cytosol] + Phosphate [cytosol]

33. Cronobetaine outward transport (H+ antiport)
   Crotonobetaine [periplasm] + H+ [periplasm] <-> Crotonobetaine [cytosol] + H+ [cytosol]
   Genes: WP_006768944.1

34. D-alanine transport in via proton symport (periplasm)
   D-Alanine [periplasm] + H+ [periplasm] -> D-Alanine [cytosol] + H+ [cytosol]
   Genes: WP_081447270.1

35. 2-dehydro-3-deoxy-D-gluconate transport via proton symport, reversible (periplasm)
   2-Dehydro-3-deoxy-D-gluconate [periplasm] + H+ [periplasm] <-> 2-Dehydro-3-deoxy-D-gluconate [cytosol] + H+ [cytosol]
   Genes: WP_006768633.1

36. D-serine transport in via proton symport (periplasm)
   H+ [periplasm] + D-Serine [periplasm] -> H+ [cytosol] + D-Serine [cytosol]
   Genes: WP_081447270.1

37. Iron (II) transport via ABC system (GTP) (periplasm)
   GTP [cytosol] + H2O [cytosol] + Fe2+ [periplasm] -> Fe2+ [cytosol] + GDP [cytosol] + H+ [cytosol] + Phosphate [cytosol]
   Genes: WP_006768187.1

38. Iron (III) transport via ABC system (GTP) (periplasm)
   GTP [cytosol] + H2O [cytosol] + Fe3+ [periplasm] -> Fe3+ [cytosol] + GDP [cytosol] + H+ [cytosol] + Phosphate [cytosol]
   Genes: WP_006768187.1

39. Enterochelin transport2 via ABC system periplasm
   ATP [cytosol] + Enterochelin [cytosol] + H2O [cytosol] -> ADP [cytosol] + H+ [cytosol] + Phosphate [cytosol] + Enterochelin [periplasm]
   Genes: WP_006769850.1

40. Enterochelin transport (secretion)
   Enterochelin [cytosol] + H+ [periplasm] -> H+ [cytosol] + Enterochelin [periplasm]
   Genes: WP_006768569.1

41. D-gluconate transport via proton symport, reversible (periplasm)
   D-Gluconate [periplasm] + H+ [periplasm] <-> D-Gluconate [cytosol] + H+ [cytosol]
   Genes: WP_006769712.1

42. D-glucuronate transport via proton symport, reversible (periplasm)
   D-Glucuronate [periplasm] + H+ [periplasm] <-> D-Glucuronate [cytosol] + H+ [cytosol]
   Genes: WP_006768633.1

43. L-glutamate transport via proton symport, reversible (periplasm)
   L-Glutamate [periplasm] + H+ [periplasm] <-> L-Glutamate [cytosol] + H+ [cytosol]
   Genes: WP_041628432.1

44. 4-aminobutyrate/glutamate antiport (periplasm)
   4-Aminobutanoate [cytosol] + L-Glutamate [periplasm] <-> L-Glutamate [cytosol] + 4-Aminobutanoate [periplasm]

45. 4-aminobutyrate transport in via proton symport (periplasm)
   4-Aminobutanoate [periplasm] + H+ [periplasm] -> 4-Aminobutanoate [cytosol] + H+ [cytosol]
   Genes: WP_081447255.1

46. Glycine betaine transport via proton symport (periplasm)
   Glycine betaine [periplasm] + H+ [periplasm] -> Glycine betaine [cytosol] + H+ [cytosol]
   Genes: WP_006768944.1

47. Glycolate transport via proton symport, reversible (periplasm)
   Glycolate [periplasm] + H+ [periplasm] <-> Glycolate [cytosol] + H+ [cytosol]

48. Glycolate transport via sodium symport (periplasm)
   Glycolate [periplasm] + Sodium [periplasm] -> Glycolate [cytosol] + Sodium [cytosol]
   Genes: WP_006769949.1 or WP_006770126.1

49. Glycine transport in via proton symport (periplasm)
   Glycine [periplasm] + H+ [periplasm] -> Glycine [cytosol] + H+ [cytosol]
   Genes: WP_081447270.1

50. H2O transport via diffusion (periplasm)
   H2O [periplasm] <-> H2O [cytosol]
   Genes: none (spontaneous)

51. Hexanoate transport via proton symport, reversible (periplasm)
   H+ [periplasm] + Hexanoate (n-C6:0) [periplasm] <-> H+ [cytosol] + Hexanoate (n-C6:0) [cytosol]

52. Lactose transport via proton aniport (periplasm)
   Lactose [cytosol] + H+ [periplasm] -> H+ [cytosol] + Lactose [periplasm]
   Genes: WP_011075100.1

53. Nitrate transport in via proton symport (periplasm)
   H+ [periplasm] + Nitrate [periplasm] -> H+ [cytosol] + Nitrate [cytosol]
   Genes: WP_006769379.1

54. Phosphatidate transport via ABC system (n-C16:0, periplasm)
   ATP [cytosol] + H2O [cytosol] + 1,2-dihexadecanoyl-sn-glycerol 3-phosphate [cytosol] -> ADP [cytosol] + H+ [cytosol] + Phosphate [cytosol] + 1,2-dihexadecanoyl-sn-glycerol 3-phosphate [periplasm]
   Genes: WP_006768200.1 or WP_011075675.1

55. Phosphatidylethanolamine transport via ABC system (n-C12:0, periplasm)
   ATP [cytosol] + H2O [cytosol] + Phosphatidylethanolamine (didodecanoyl, n-C12:0) [cytosol] -> ADP [cytosol] + H+ [cytosol] + Phosphate [cytosol] + Phosphatidylethanolamine (didodecanoyl, n-C12:0) [periplasm]
   Genes: WP_006768200.1 or WP_011075675.1

56. Phosphatidylethanolamine transport via ABC system (n-C14:0, periplasm)
   ATP [cytosol] + H2O [cytosol] + Phosphatidylethanolamine (ditetradecanoyl, n-C14:0) [cytosol] -> ADP [cytosol] + H+ [cytosol] + Phosphate [cytosol] + Phosphatidylethanolamine (ditetradecanoyl, n-C14:0) [periplasm]
   Genes: WP_006768200.1 or WP_011075675.1

57. Phosphatidylethanolamine transport via ABC system (n-C14:1, periplasm)
   ATP [cytosol] + H2O [cytosol] + Phosphatidylethanolamine (ditetradec-7-enoyl, n-C14:1) [cytosol] -> ADP [cytosol] + H+ [cytosol] + Phosphate [cytosol] + Phosphatidylethanolamine (ditetradec-7-enoyl, n-C14:1) [periplasm]
   Genes: WP_006768200.1 or WP_011075675.1

58. Phosphatidylethanolamine transport via ABC system (n-C16:0, periplasm)
   ATP [cytosol] + H2O [cytosol] + Phosphatidylethanolamine (dihexadecanoyl, n-C16:0) [cytosol] -> ADP [cytosol] + H+ [cytosol] + Phosphate [cytosol] + Phosphatidylethanolamine (dihexadecanoyl, n-C16:0) [periplasm]
   Genes: WP_006768200.1 or WP_011075675.1

59. Phosphatidylethanolamine transport via ABC system (n-C16:1, periplasm)
   ATP [cytosol] + H2O [cytosol] + Phosphatidylethanolamine (dihexadec-9enoyl, n-C16:1) [cytosol] -> ADP [cytosol] + H+ [cytosol] + Phosphate [cytosol] + Phosphatidylethanolamine (dihexadec-9enoyl, n-C16:1) [periplasm]
   Genes: WP_006768200.1 or WP_011075675.1

60. Phosphatidylethanolamine transport via ABC system (n-C18:0, periplasm)
   ATP [cytosol] + H2O [cytosol] + Phosphatidylethanolamine (dioctadecanoyl, n-C18:0) [cytosol] -> ADP [cytosol] + H+ [cytosol] + Phosphate [cytosol] + Phosphatidylethanolamine (dioctadecanoyl, n-C18:0) [periplasm]
   Genes: WP_006768200.1 or WP_011075675.1

61. Phosphatidylethanolamine transport via ABC system (n-C18:1, periplasm)
   ATP [cytosol] + H2O [cytosol] + Phosphatidylethanolamine (dioctadec-11-enoyl, n-C18:1) [cytosol] -> ADP [cytosol] + H+ [cytosol] + Phosphate [cytosol] + Phosphatidylethanolamine (dioctadec-11-enoyl, n-C18:1) [periplasm]
   Genes: WP_006768200.1 or WP_011075675.1

62. Phosphatidylglycerol transport via ABC system (n-C12:0, periplasm)
   ATP [cytosol] + H2O [cytosol] + Phosphatidylglycerol (didodecanoyl, n-C12:0) [cytosol] -> ADP [cytosol] + H+ [cytosol] + Phosphate [cytosol] + Phosphatidylglycerol (didodecanoyl, n-C12:0) [periplasm]
   Genes: WP_006768200.1 or WP_011075675.1

63. Phosphatidylglycerol transport via ABC system (n-C14:0, periplasm)
   ATP [cytosol] + H2O [cytosol] + Phosphatidylglycerol (ditetradecanoyl, n-C14:0) [cytosol] -> ADP [cytosol] + H+ [cytosol] + Phosphate [cytosol] + Phosphatidylglycerol (ditetradecanoyl, n-C14:0) [periplasm]
   Genes: WP_006768200.1 or WP_011075675.1

64. Phosphatidylglycerol transport via ABC system (n-C14:1, periplasm)
   ATP [cytosol] + H2O [cytosol] + Phosphatidylglycerol (ditetradec-7-enoyl, n-C14:1) [cytosol] -> ADP [cytosol] + H+ [cytosol] + Phosphate [cytosol] + Phosphatidylglycerol (ditetradec-7-enoyl, n-C14:1) [periplasm]
   Genes: WP_006768200.1 or WP_011075675.1

65. Phosphatidylglycerol transport via ABC system (n-C16:0, periplasm)
   ATP [cytosol] + H2O [cytosol] + Phosphatidylglycerol (dihexadecanoyl, n-C16:0) [cytosol] -> ADP [cytosol] + H+ [cytosol] + Phosphate [cytosol] + Phosphatidylglycerol (dihexadecanoyl, n-C16:0) [periplasm]
   Genes: WP_006768200.1 or WP_011075675.1

66. Phosphatidylglycerol transport via ABC system (n-C16:1, periplasm)
   ATP [cytosol] + H2O [cytosol] + Phosphatidylglycerol (dihexadec-9-enoyl, n-C16:1) [cytosol] -> ADP [cytosol] + H+ [cytosol] + Phosphate [cytosol] + Phosphatidylglycerol (dihexadec-9-enoyl, n-C16:1) [periplasm]
   Genes: WP_006768200.1 or WP_011075675.1

67. Phosphatidylglycerol transport via ABC system (n-C18:0, periplasm)
   ATP [cytosol] + H2O [cytosol] + Phosphatidylglycerol (dioctadecanoyl, n-C18:0) [cytosol] -> ADP [cytosol] + H+ [cytosol] + Phosphate [cytosol] + Phosphatidylglycerol (dioctadecanoyl, n-C18:0) [periplasm]
   Genes: WP_006768200.1 or WP_011075675.1

68. Phosphatidylglycerol transport via ABC system (n-C18:1, periplasm)
   ATP [cytosol] + H2O [cytosol] + Phosphatidylglycerol (dioctadec-11-enoyl, n-C18:1) [cytosol] -> ADP [cytosol] + H+ [cytosol] + Phosphate [cytosol] + Phosphatidylglycerol (dioctadec-11-enoyl, n-C18:1) [periplasm]
   Genes: WP_006768200.1 or WP_011075675.1

69. Phosphatidylglycerophosphate transport via ABC system (n-C16:0, periplasm)
   ATP [cytosol] + H2O [cytosol] + Phosphatidylglycerophosphate (dihexadecanoyl, n-C16:0) [cytosol] -> ADP [cytosol] + H+ [cytosol] + Phosphate [cytosol] + Phosphatidylglycerophosphate (dihexadecanoyl, n-C16:0) [periplasm]
   Genes: WP_006768200.1 or WP_011075675.1

70. Na+/Propionate symporter (periplasm)
   Sodium [periplasm] + Propionate (n-C3:0) [periplasm] -> Sodium [cytosol] + Propionate (n-C3:0) [cytosol]
   Genes: WP_006769222.1

71. L-proline reversible transport via proton symport (periplasm)
   H+ [periplasm] + L-Proline [periplasm] <-> H+ [cytosol] + L-Proline [cytosol]
   Genes: WP_006768944.1 or WP_006769218.1

72. Na+/Proline-L symporter (periplasm)
   Sodium [periplasm] + L-Proline [periplasm] -> Sodium [cytosol] + L-Proline [cytosol]
   Genes: WP_006769222.1

73. Putrescine transport via ABC system (periplasm), EC 3.6.3.31
   ATP [cytosol] + H2O [cytosol] + Putrescine [periplasm] -> ADP [cytosol] + H+ [cytosol] + Phosphate [cytosol] + Putrescine [cytosol]
   Genes: WP_006770318.1

74. Putrescine/ornithine antiporter (periplasm)
   Ornithine [cytosol] + Putrescine [periplasm] <-> Putrescine [cytosol] + Ornithine [periplasm]

75. Arginine/ornithine antiporter (periplasm)
   Ornithine [cytosol] + L-Arginine [periplasm] <-> L-Arginine [cytosol] + Ornithine [periplasm]
   Genes: WP_081447257.1

76. L-arginine transport out via proton antiport (cytoplasm to periplasm)
   L-Arginine [cytosol] + H+ [periplasm] -> H+ [cytosol] + L-Arginine [periplasm]
   Genes: WP_006769321.1

77. L-arginine transport via ABC system (periplasm), EC 3.6.3.21
   ATP [cytosol] + H2O [cytosol] + L-Arginine [periplasm] -> ADP [cytosol] + L-Arginine [cytosol] + H+ [cytosol] + Phosphate [cytosol]
   Genes: WP_006769406.1 and WP_006769407.1

78. Salmochelin S4 transport via ABC system periplasm
   ATP [cytosol] + H2O [cytosol] + Salmochelin-S4 [cytosol] -> ADP [cytosol] + H+ [cytosol] + Phosphate [cytosol] + Salmochelin-S4 [periplasm]
   Genes: WP_006769850.1

79. Shikimate transport in via proton symport (periplasm)
   H+ [periplasm] + Shikimate [periplasm] -> H+ [cytosol] + Shikimate [cytosol]
   Genes: WP_006768869.1

80. L-tyrosine reversible transport via proton symport (periplasm)
   H+ [periplasm] + L-Tyrosine [periplasm] <-> H+ [cytosol] + L-Tyrosine [cytosol]
   Genes: WP_006767631.1

81. Uracil transport in via proton symport (periplasm)
   H+ [periplasm] + Uracil [periplasm] -> H+ [cytosol] + Uracil [cytosol]
   Genes: WP_011075630.1

82. Urea transport via facilitate diffusion (periplasm)
   Urea [periplasm] <-> Urea [cytosol]

83. Vanillateproton symport transport
   H+ [periplasm] + Vanillate [periplasm] <-> H+ [cytosol] + Vanillate [cytosol]
   Genes: WP_006769685.1

84. Vanillinproton symport transport
   H+ [periplasm] + Vanillin [periplasm] <-> H+ [cytosol] + Vanillin [cytosol]
   Genes: WP_006769685.1

85. L-arabinose transport via ABC system (periplasm), EC 3.6.3.17
   ATP [cytosol] + H2O [cytosol] + L-Arabinose [periplasm] -> ADP [cytosol] + L-Arabinose [cytosol] + H+ [cytosol] + Phosphate [cytosol]

86. L-arabinose transport via proton antiport (periplasm)
   L-Arabinose [cytosol] + H+ [periplasm] -> H+ [cytosol] + L-Arabinose [periplasm]
   Genes: WP_011075100.1

87. Arsenate reversible transport via symport (periplasm)
   H+ [periplasm] + Arsenate [periplasm] <-> Arsenate [cytosol] + H+ [cytosol]

88. Arsenate transporter via sodium antiport (periplasm)
   Arsenate [cytosol] + Sodium [periplasm] -> Sodium [cytosol] + Arsenate [periplasm]
   Genes: WP_011075179.1

89. Citrate transport via succinate antiport (periplasm)
   Succinate [cytosol] + Citrate [periplasm] -> Citrate [cytosol] + Succinate [periplasm]
   Genes: WP_006768360.1

90. Succinate transport via proton symport (2 H) (periplasm)
   2 H+ [periplasm] + Succinate [periplasm] -> 2 H+ [cytosol] + Succinate [cytosol]

91. D-arabinose transport via ABC system (periplasm)
   ATP [cytosol] + H2O [cytosol] + D Arabinose [periplasm] -> ADP [cytosol] + H+ [cytosol] + Phosphate [cytosol] + D Arabinose [cytosol]

92. D-arabinose transport via proton antiport (periplasm)
   H+ [periplasm] + D Arabinose [cytosol] -> H+ [cytosol] + D Arabinose [periplasm]
   Genes: WP_006769313.1 or WP_011075100.1

93. Glutathione export via ABC system (cytoplasm to periplasm)
   ATP [cytosol] + Reduced glutathione [cytosol] + H2O [cytosol] -> ADP [cytosol] + H+ [cytosol] + Phosphate [cytosol] + Reduced glutathione [periplasm]

94. Reduced glutathione via ABC system (periplasm)
   ATP [cytosol] + H2O [cytosol] + Reduced glutathione [periplasm] -> ADP [cytosol] + Reduced glutathione [cytosol] + H+ [cytosol] + Phosphate [cytosol]
   Genes: WP_006767888.1 and WP_006768229.1 and WP_006768230.1 and WP_011075824.1

95. L-lysine transport via ABC system (periplasm), EC 3.6.3.21
   ATP [cytosol] + H2O [cytosol] + L-Lysine [periplasm] -> ADP [cytosol] + H+ [cytosol] + L-Lysine [cytosol] + Phosphate [cytosol]
   Genes: WP_006769406.1 and WP_006769407.1

96. L-lysine transport out via proton antiport (cytoplasm to periplasm)
   L-Lysine [cytosol] + H+ [periplasm] -> H+ [cytosol] + L-Lysine [periplasm]
   Genes: WP_006769321.1

97. Melibiose transport in via symport (periplasm)
   H+ [periplasm] + Melibiose [periplasm] -> H+ [cytosol] + Melibiose [cytosol]
   Genes: WP_006768387.1

98. Melibiose transport in via antiport (periplasm)
   Melibiose [cytosol] + H+ [periplasm] -> H+ [cytosol] + Melibiose [periplasm]
   Genes: WP_011075100.1

99. L-threonine transport via ABC system (periplasm)
   ATP [cytosol] + H2O [cytosol] + L-Threonine [periplasm] -> ADP [cytosol] + H+ [cytosol] + Phosphate [cytosol] + L-Threonine [cytosol]

100. L-threonine efflux transport via proton antiport (periplasm)
   L-Threonine [cytosol] + H+ [periplasm] -> H+ [cytosol] + L-Threonine [periplasm]
   Genes: WP_006768041.1 or WP_006768252.1 or WP_006768547.1

Subsystem: Transport, Inner Membrane